Glycerolipid metabolism in Saccharomyces cerevisiae S288C (part 1 of 6)
Subsystem of GECKO model of The Consensus Genome-Scale Metabolic Model of Yeast (SchubertP/DeleteriousGenes), a genome-scale metabolic model of Saccharomyces cerevisiae S288C. It holds 677 reactions and 29 genes.

- H2O + glycerol 2-phosphate(2-) => glycerol + phosphate in the cytoplasm. Glycerol-2-phosphate phosphohydrolase (EC 3.1.3.19), no gene assigned.
- glycerol + NADP(+) + 0.20574 Glycerol 2-dehydrogenase => glycerone + H+ + NADPH in the cytoplasm. glycerol dehydrogenase (NADP-dependent) (EC 1.1.1.156), encoded by GCY1. PMID 11113971.
- ATP + glycerone + 1.19266 Dihydroxyacetone kinase 2 => ADP + dihydroxyacetone phosphate + H+ in the cytoplasm. dihydroxyacetone kinase (iso1) (EC 2.7.1.28, 2.7.1.29), encoded by DAK2.
- ATP + glycerone + 1.57545 Dihydroxyacetone kinase 1 => ADP + dihydroxyacetone phosphate + H+ in the cytoplasm. dihydroxyacetone kinase (iso2) (EC 2.7.1.28, 2.7.1.29), encoded by DAK1.
- ATP + glycerol + 0.301964 Glycerol kinase => ADP + glycerol 3-phosphate + H+ in the cytoplasm. glycerol kinase (EC 2.7.1.30), encoded by GUT1.
- glycerol 3-phosphate + H2O + 0.381559 Glycerol-1-phosphate phosphohydrolase 2 => glycerol + phosphate in the cytoplasm. glycerol-3-phosphatase (iso1) (EC 3.1.3.21), encoded by GPP2.
- glycerol 3-phosphate + H2O + 0.382034 Glycerol-1-phosphate phosphohydrolase 1 => glycerol + phosphate in the cytoplasm. glycerol-3-phosphatase (iso2) (EC 3.1.3.21), encoded by GPP1.
- 2 H+ + stearoyl-CoA + dihydroxyacetone phosphate + 2.09113 Glycerol-3-phosphate O-acyltransferase 2 => CoA + acylglycerone phosphate (18:0) in the endoplasmic reticulum membrane. dihydroxyacetone phosphate acyltransferase (18:0), ER membrane (EC 2.3.1.15, 2.3.1.42), encoded by GPT2. PMID 22345606.
- 2 H+ + oleoyl-CoA + dihydroxyacetone phosphate + 2.09113 Glycerol-3-phosphate O-acyltransferase 2 => CoA + acylglycerone phosphate (18:1) in the endoplasmic reticulum membrane. dihydroxyacetone phosphate acyltransferase (18:1), ER membrane (EC 2.3.1.15, 2.3.1.42), encoded by GPT2. PMID 22345606.
- glycerol 3-phosphate [lipid particle] + 2 H+ [endoplasmic reticulum membrane] + palmitoyl-CoA [lipid particle] + 0.649922 Glycerol-3-phosphate O-acyltransferase 2 [endoplasmic reticulum membrane] => CoA [lipid particle] + 1-acyl-sn-glycerol 3-phosphate (16:0) [lipid particle]. glycerol-3-phosphate acyltransferase (16:0), lipid particle (EC 2.3.1.15, 2.3.1.42), encoded by GPT2. PMID 22345606.
- oleoyl-CoA [lipid particle] + 1-acyl-sn-glycerol 3-phosphate (16:0) [lipid particle] + 0.685683 1-acyl-sn-glycerol-3-phosphate acyltransferase [endoplasmic reticulum membrane] => CoA [lipid particle] + phosphatidate (1-16:0, 2-18:1) [lipid particle]. 1-acyl-sn-glycerol-3-phosphate acyltransferase (1-16:0, 2-18:1), lipid particle (iso1) (EC 2.3.1.51, 3.1.1.3), encoded by SLC1. PMID 22345606.
- oleoyl-CoA + 1-acyl-sn-glycerol 3-phosphate (16:0) + 0.929334 Triacylglycerol lipase 4 => CoA + phosphatidate (1-16:0, 2-18:1) in the lipid particle. 1-acyl-sn-glycerol-3-phosphate acyltransferase (1-16:0, 2-18:1), lipid particle (iso2) (EC 2.3.1.51, 3.1.1.3), encoded by TGL4. PMID 22345606.
- oleoyl-CoA + 1-acyl-sn-glycerol 3-phosphate (16:0) + 0.7396 Triacylglycerol lipase 5 => CoA + phosphatidate (1-16:0, 2-18:1) in the lipid particle. 1-acyl-sn-glycerol-3-phosphate acyltransferase (1-16:0, 2-18:1), lipid particle (iso3) (EC 2.3.1.51, 3.1.1.3), encoded by TGL5. PMID 22345606.
- glycerol 3-phosphate [lipid particle] + 2 H+ [endoplasmic reticulum membrane] + palmitoleoyl-CoA(4-) [lipid particle] + 0.649922 Glycerol-3-phosphate O-acyltransferase 2 [endoplasmic reticulum membrane] => CoA [lipid particle] + 1-acyl-sn-glycerol 3-phosphate (16:1) [lipid particle]. glycerol-3-phosphate acyltransferase (16:1), lipid particle (EC 2.3.1.15, 2.3.1.42), encoded by GPT2. PMID 22345606.
- oleoyl-CoA [lipid particle] + 1-acyl-sn-glycerol 3-phosphate (16:1) [lipid particle] + 1.69654 1-acyl-sn-glycerol-3-phosphate acyltransferase [endoplasmic reticulum membrane] => CoA [lipid particle] + phosphatidate (1-16:1, 2-18:1) [lipid particle]. 1-acyl-sn-glycerol-3-phosphate acyltransferase (1-16:1, 2-18:1), lipid particle (iso1) (EC 2.3.1.51, 3.1.1.3), encoded by SLC1. PMID 22345606.
- oleoyl-CoA + 1-acyl-sn-glycerol 3-phosphate (16:1) + 1.02903 Triacylglycerol lipase 4 => CoA + phosphatidate (1-16:1, 2-18:1) in the lipid particle. 1-acyl-sn-glycerol-3-phosphate acyltransferase (1-16:1, 2-18:1), lipid particle (iso2) (EC 2.3.1.51, 3.1.1.3), encoded by TGL4. PMID 22345606.
- oleoyl-CoA + 1-acyl-sn-glycerol 3-phosphate (16:1) + 0.790019 Triacylglycerol lipase 5 => CoA + phosphatidate (1-16:1, 2-18:1) in the lipid particle. 1-acyl-sn-glycerol-3-phosphate acyltransferase (1-16:1, 2-18:1), lipid particle (iso3) (EC 2.3.1.51, 3.1.1.3), encoded by TGL5. PMID 22345606.
- glycerol 3-phosphate [lipid particle] + 2 H+ [endoplasmic reticulum membrane] + stearoyl-CoA [lipid particle] + 0.649922 Glycerol-3-phosphate O-acyltransferase 2 [endoplasmic reticulum membrane] => CoA [lipid particle] + 1-acyl-sn-glycerol 3-phosphate (18:0) [lipid particle]. glycerol-3-phosphate acyltransferase (18:0), lipid particle (EC 2.3.1.15, 2.3.1.42), encoded by GPT2. PMID 22345606.
- oleoyl-CoA [lipid particle] + 1-acyl-sn-glycerol 3-phosphate (18:0) [lipid particle] + 1.69654 1-acyl-sn-glycerol-3-phosphate acyltransferase [endoplasmic reticulum membrane] => CoA [lipid particle] + phosphatidate (1-18:0, 2-18:1) [lipid particle]. 1-acyl-sn-glycerol-3-phosphate acyltransferase (1-18:0, 2-18:1), lipid particle (iso1) (EC 2.3.1.51, 3.1.1.3), encoded by SLC1. PMID 22345606.
- oleoyl-CoA + 1-acyl-sn-glycerol 3-phosphate (18:0) + 1.02903 Triacylglycerol lipase 4 => CoA + phosphatidate (1-18:0, 2-18:1) in the lipid particle. 1-acyl-sn-glycerol-3-phosphate acyltransferase (1-18:0, 2-18:1), lipid particle (iso2) (EC 2.3.1.51, 3.1.1.3), encoded by TGL4. PMID 22345606.
- oleoyl-CoA + 1-acyl-sn-glycerol 3-phosphate (18:0) + 0.790019 Triacylglycerol lipase 5 => CoA + phosphatidate (1-18:0, 2-18:1) in the lipid particle. 1-acyl-sn-glycerol-3-phosphate acyltransferase (1-18:0, 2-18:1), lipid particle (iso3) (EC 2.3.1.51, 3.1.1.3), encoded by TGL5. PMID 22345606.
- glycerol 3-phosphate [lipid particle] + 2 H+ [endoplasmic reticulum membrane] + oleoyl-CoA [lipid particle] + 0.649922 Glycerol-3-phosphate O-acyltransferase 2 [endoplasmic reticulum membrane] => CoA [lipid particle] + 1-acyl-sn-glycerol 3-phosphate (18:1) [lipid particle]. glycerol-3-phosphate acyltransferase (18:1), lipid particle (EC 2.3.1.15, 2.3.1.42), encoded by GPT2. PMID 22345606.
- oleoyl-CoA [lipid particle] + 1-acyl-sn-glycerol 3-phosphate (18:1) [lipid particle] + 1.69654 1-acyl-sn-glycerol-3-phosphate acyltransferase [endoplasmic reticulum membrane] => CoA [lipid particle] + phosphatidate (1-18:1, 2-18:1) [lipid particle]. 1-acyl-sn-glycerol-3-phosphate acyltransferase (1-18:1, 2-18:1), lipid particle (iso1) (EC 2.3.1.51, 3.1.1.3), encoded by SLC1. PMID 22345606.
- oleoyl-CoA + 1-acyl-sn-glycerol 3-phosphate (18:1) + 1.02903 Triacylglycerol lipase 4 => CoA + phosphatidate (1-18:1, 2-18:1) in the lipid particle. 1-acyl-sn-glycerol-3-phosphate acyltransferase (1-18:1, 2-18:1), lipid particle (iso2) (EC 2.3.1.51, 3.1.1.3), encoded by TGL4. PMID 22345606.
- oleoyl-CoA + 1-acyl-sn-glycerol 3-phosphate (18:1) + 0.790019 Triacylglycerol lipase 5 => CoA + phosphatidate (1-18:1, 2-18:1) in the lipid particle. 1-acyl-sn-glycerol-3-phosphate acyltransferase (1-18:1, 2-18:1), lipid particle (iso3) (EC 2.3.1.51, 3.1.1.3), encoded by TGL5. PMID 22345606.
- dihydroxyacetone phosphate [lipid particle] + 2 H+ [lipid particle] + palmitoyl-CoA [lipid particle] + 2.09113 Glycerol-3-phosphate O-acyltransferase 2 [endoplasmic reticulum membrane] => CoA [lipid particle] + acylglycerone phosphate (16:0) [lipid particle]. dihydroxyacetone phosphate acyltransferase (16:0), lipid particle (EC 2.3.1.15, 2.3.1.42), encoded by GPT2. PMID 22345606.
- dihydroxyacetone phosphate [lipid particle] + 2 H+ [lipid particle] + palmitoleoyl-CoA(4-) [lipid particle] + 1.14746 Glycerol-3-phosphate O-acyltransferase 2 [endoplasmic reticulum membrane] => CoA [lipid particle] + acylglycerone phosphate (16:1) [lipid particle]. dihydroxyacetone phosphate acyltransferase (16:1), lipid particle (EC 2.3.1.15, 2.3.1.42), encoded by GPT2. PMID 22345606.
- dihydroxyacetone phosphate [lipid particle] + 2 H+ [lipid particle] + stearoyl-CoA [lipid particle] + 2.09113 Glycerol-3-phosphate O-acyltransferase 2 [endoplasmic reticulum membrane] => CoA [lipid particle] + acylglycerone phosphate (18:0) [lipid particle]. dihydroxyacetone phosphate acyltransferase (18:0), lipid particle (EC 2.3.1.15, 2.3.1.42), encoded by GPT2. PMID 22345606.
- dihydroxyacetone phosphate [lipid particle] + 2 H+ [lipid particle] + oleoyl-CoA [lipid particle] + 2.09113 Glycerol-3-phosphate O-acyltransferase 2 [endoplasmic reticulum membrane] => CoA [lipid particle] + acylglycerone phosphate (18:1) [lipid particle]. dihydroxyacetone phosphate acyltransferase (18:1), lipid particle (EC 2.3.1.15, 2.3.1.42), encoded by GPT2. PMID 22345606.
- H2O + 1-acyl-sn-glycerol 3-phosphate (16:0) + 0.527117 Phosphate metabolism protein 8 => 2 H+ + phosphate + 1-monoglyceride (16:0) in the cytoplasm. lysoPA phosphatase (16:0), cytoplasm, encoded by PHM8. PMID 22345606.
- H2O + 1-acyl-sn-glycerol 3-phosphate (16:1) + 0.527117 Phosphate metabolism protein 8 => 2 H+ + phosphate + 1-monoglyceride (16:1) in the cytoplasm. lysoPA phosphatase (16:1), cytoplasm, encoded by PHM8. PMID 22345606.
- H2O + 1-acyl-sn-glycerol 3-phosphate (18:0) + 0.527117 Phosphate metabolism protein 8 => 2 H+ + phosphate + 1-monoglyceride (18:0) in the cytoplasm. lysoPA phosphatase (18:0), cytoplasm, encoded by PHM8. PMID 22345606.
- H2O + 1-acyl-sn-glycerol 3-phosphate (18:1) + 0.527117 Phosphate metabolism protein 8 => 2 H+ + phosphate + 1-monoglyceride (18:1) in the cytoplasm. lysoPA phosphatase (18:1), cytoplasm, encoded by PHM8. PMID 22345606.
- H2O + 1-acyl-sn-glycerol 3-phosphate (16:0) + 1.13614 Diacylglycerol pyrophosphate phosphatase 1 => phosphate + 2 H+ + 1-monoglyceride (16:0) in the vacuolar membrane. lysoPA phosphatase (16:0), vacuolar membrane (EC 3.1.3.4, 3.1.3.81), encoded by DPP1. PMID 22345606.
- H2O + 1-acyl-sn-glycerol 3-phosphate (16:1) + 1.13614 Diacylglycerol pyrophosphate phosphatase 1 => phosphate + 2 H+ + 1-monoglyceride (16:1) in the vacuolar membrane. lysoPA phosphatase (16:1), vacuolar membrane (EC 3.1.3.4, 3.1.3.81), encoded by DPP1. PMID 22345606.
- H2O + 1-acyl-sn-glycerol 3-phosphate (18:0) + 1.13614 Diacylglycerol pyrophosphate phosphatase 1 => phosphate + 2 H+ + 1-monoglyceride (18:0) in the vacuolar membrane. lysoPA phosphatase (18:0), vacuolar membrane (EC 3.1.3.4, 3.1.3.81), encoded by DPP1. PMID 22345606.
- H2O + 1-acyl-sn-glycerol 3-phosphate (18:1) + 1.13614 Diacylglycerol pyrophosphate phosphatase 1 => phosphate + 2 H+ + 1-monoglyceride (18:1) in the vacuolar membrane. lysoPA phosphatase (18:1), vacuolar membrane (EC 3.1.3.4, 3.1.3.81), encoded by DPP1. PMID 22345606.
- H2O + 1-acyl-sn-glycerol 3-phosphate (16:0) + 2.19914 Lipid phosphate phosphatase 1 => phosphate + 2 H+ + 1-monoglyceride (16:0) in the Golgi membrane. lysoPA phosphatase (16:0), Golgi membrane (EC 3.1.3.-, 3.1.3.4), encoded by LPP1. PMID 22345606.
- H2O + 1-acyl-sn-glycerol 3-phosphate (16:1) + 2.19914 Lipid phosphate phosphatase 1 => phosphate + 2 H+ + 1-monoglyceride (16:1) in the Golgi membrane. lysoPA phosphatase (16:1), Golgi membrane (EC 3.1.3.-, 3.1.3.4), encoded by LPP1. PMID 22345606.
- H2O + 1-acyl-sn-glycerol 3-phosphate (18:0) + 2.19914 Lipid phosphate phosphatase 1 => phosphate + 2 H+ + 1-monoglyceride (18:0) in the Golgi membrane. lysoPA phosphatase (18:0), Golgi membrane (EC 3.1.3.-, 3.1.3.4), encoded by LPP1. PMID 22345606.
- H2O + 1-acyl-sn-glycerol 3-phosphate (18:1) + 2.19914 Lipid phosphate phosphatase 1 => phosphate + 2 H+ + 1-monoglyceride (18:1) in the Golgi membrane. lysoPA phosphatase (18:1), Golgi membrane (EC 3.1.3.-, 3.1.3.4), encoded by LPP1. PMID 22345606.
- H2O + diglyceride (1-16:0, 2-18:1) + 0.0777664 Triacylglycerol lipase 2 => H+ + 1-monoglyceride (16:0) + oleate in the mitochondrion. DAG lipase (1-16:0, 2-18:1), mitochondrion (EC 3.1.1.3), encoded by TGL2. PMID 22345606.
- H2O + diglyceride (1-16:1, 2-18:1) + 0.0777664 Triacylglycerol lipase 2 => H+ + oleate + 1-monoglyceride (16:1) in the mitochondrion. DAG lipase (1-16:1, 2-18:1), mitochondrion (EC 3.1.1.3), encoded by TGL2. PMID 22345606.
- H2O + diglyceride (1-18:0, 2-18:1) + 0.0777664 Triacylglycerol lipase 2 => H+ + oleate + 1-monoglyceride (18:0) in the mitochondrion. DAG lipase (1-18:0, 2-18:1), mitochondrion (EC 3.1.1.3), encoded by TGL2. PMID 22345606.
- H2O + diglyceride (1-18:1, 2-18:1) + 0.0777664 Triacylglycerol lipase 2 => H+ + oleate + 1-monoglyceride (18:1) in the mitochondrion. DAG lipase (1-18:1, 2-18:1), mitochondrion (EC 3.1.1.3), encoded by TGL2. PMID 22345606.
- H2O + phosphatidylcholine (1-16:0, 2-16:1) + 1.02903 Triacylglycerol lipase 4 => H+ + palmitoleate + 1-acylglycerophosphocholine (16:0) in the lipid particle. PC phospholipase A2 (1-16:0, 2-16:1), lipid particle (EC 3.1.1.3), encoded by TGL4. PMID 22345606.
- H2O + phosphatidylcholine (1-16:1, 2-16:1) + 1.02903 Triacylglycerol lipase 4 => H+ + palmitoleate + 1-acylglycerophosphocholine (16:1) in the lipid particle. PC phospholipase A2 (1-16:1, 2-16:1), lipid particle (EC 3.1.1.3), encoded by TGL4. PMID 22345606.
- H2O + phosphatidylcholine (1-18:0, 2-16:1) + 1.02903 Triacylglycerol lipase 4 => H+ + palmitoleate + 1-acylglycerophosphocholine (18:0) in the lipid particle. PC phospholipase A2 (1-18:0, 2-16:1), lipid particle (EC 3.1.1.3), encoded by TGL4. PMID 22345606.
- H2O + phosphatidylcholine (1-18:1, 2-16:1) + 1.02903 Triacylglycerol lipase 4 => H+ + palmitoleate + 1-acylglycerophosphocholine (18:1) in the lipid particle. PC phospholipase A2 (1-18:1, 2-16:1), lipid particle (EC 3.1.1.3), encoded by TGL4. PMID 22345606.
- H2O + phosphatidylcholine (1-16:0, 2-18:1) + 1.02903 Triacylglycerol lipase 4 => H+ + oleate + 1-acylglycerophosphocholine (16:0) in the lipid particle. PC phospholipase A2 (1-16:0, 2-18:1), lipid particle (EC 3.1.1.3), encoded by TGL4. PMID 22345606.
- H2O + phosphatidylcholine (1-16:1, 2-18:1) + 1.02903 Triacylglycerol lipase 4 => H+ + oleate + 1-acylglycerophosphocholine (16:1) in the lipid particle. PC phospholipase A2 (1-16:1, 2-18:1), lipid particle (EC 3.1.1.3), encoded by TGL4. PMID 22345606.
- H2O + phosphatidylcholine (1-18:0, 2-18:1) + 1.02903 Triacylglycerol lipase 4 => H+ + oleate + 1-acylglycerophosphocholine (18:0) in the lipid particle. PC phospholipase A2 (1-18:0, 2-18:1), lipid particle (EC 3.1.1.3), encoded by TGL4. PMID 22345606.
- H2O + phosphatidylcholine (1-18:1, 2-18:1) + 1.02903 Triacylglycerol lipase 4 => H+ + oleate + 1-acylglycerophosphocholine (18:1) in the lipid particle. PC phospholipase A2 (1-18:1, 2-18:1), lipid particle (EC 3.1.1.3), encoded by TGL4. PMID 22345606.
- H2O + phosphatidylethanolamine (1-16:0, 2-16:1) + 1.02903 Triacylglycerol lipase 4 => H+ + palmitoleate + 1-acylglycerophosphoethanolamine (16:0) in the lipid particle. PE phospholipase A2 (1-16:0, 2-16:1), lipid particle (EC 3.1.1.3), encoded by TGL4. PMID 22345606.
- oleoyl-CoA + 1-acylglycerophosphoethanolamine (16:0) + 0.938277 Triacylglycerol lipase 3 => CoA + phosphatidylethanolamine (1-16:0, 2-18:1) in the lipid particle. lysoPE (1-16:0) oleoyl-CoA acyltransferase, lipid particle (EC 3.1.1.3), encoded by TGL3. PMID 20016004.
- H2O + phosphatidylethanolamine (1-16:0, 2-18:1) + 1.02903 Triacylglycerol lipase 4 => H+ + oleate + 1-acylglycerophosphoethanolamine (16:0) in the lipid particle. PE phospholipase A2 (1-16:0, 2-18:1), lipid particle (EC 3.1.1.3), encoded by TGL4. PMID 22345606.
- H2O + phosphatidylethanolamine (1-16:1, 2-16:1) + 1.02903 Triacylglycerol lipase 4 => H+ + palmitoleate + 1-acylglycerophosphoethanolamine (16:1) in the lipid particle. PE phospholipase A2 (1-16:1, 2-16:1), lipid particle (EC 3.1.1.3), encoded by TGL4. PMID 22345606.
- oleoyl-CoA + 1-acylglycerophosphoethanolamine (16:1) + 0.938277 Triacylglycerol lipase 3 => CoA + phosphatidylethanolamine (1-16:1, 2-18:1) in the lipid particle. lysoPE (1-16:1) oleoyl-CoA acyltransferase, lipid particle (EC 3.1.1.3), encoded by TGL3. PMID 20016004.
- H2O + phosphatidylethanolamine (1-16:1, 2-18:1) + 1.02903 Triacylglycerol lipase 4 => H+ + oleate + 1-acylglycerophosphoethanolamine (16:1) in the lipid particle. PE phospholipase A2 (1-16:1, 2-18:1), lipid particle (EC 3.1.1.3), encoded by TGL4. PMID 22345606.
- H2O + phosphatidylethanolamine (1-18:0, 2-16:1) + 1.02903 Triacylglycerol lipase 4 => H+ + palmitoleate + 1-acylglycerophosphoethanolamine (18:0) in the lipid particle. PE phospholipase A2 (1-18:0, 2-16:1), lipid particle (EC 3.1.1.3), encoded by TGL4. PMID 22345606.
- oleoyl-CoA + 1-acylglycerophosphoethanolamine (18:0) + 0.938277 Triacylglycerol lipase 3 => CoA + phosphatidylethanolamine (1-18:0, 2-18:1) in the lipid particle. lysoPE (1-18:0) oleoyl-CoA acyltransferase, lipid particle (EC 3.1.1.3), encoded by TGL3. PMID 20016004.
- H2O + phosphatidylethanolamine (1-18:0, 2-18:1) + 1.02903 Triacylglycerol lipase 4 => H+ + oleate + 1-acylglycerophosphoethanolamine (18:0) in the lipid particle. PE phospholipase A2 (1-18:0, 2-18:1), lipid particle (EC 3.1.1.3), encoded by TGL4. PMID 22345606.
- H2O + phosphatidylethanolamine (1-18:1, 2-16:1) + 1.02903 Triacylglycerol lipase 4 => H+ + palmitoleate + 1-acylglycerophosphoethanolamine (18:1) in the lipid particle. PE phospholipase A2 (1-18:1, 2-16:1), lipid particle (EC 3.1.1.3), encoded by TGL4. PMID 22345606.
- oleoyl-CoA + 1-acylglycerophosphoethanolamine (18:1) + 0.938277 Triacylglycerol lipase 3 => CoA + phosphatidylethanolamine (1-18:1, 2-18:1) in the lipid particle. lysoPE (1-18:1) oleoyl-CoA acyltransferase, lipid particle (EC 3.1.1.3), encoded by TGL3. PMID 20016004.
- H2O + phosphatidylethanolamine (1-18:1, 2-18:1) + 1.02903 Triacylglycerol lipase 4 => H+ + oleate + 1-acylglycerophosphoethanolamine (18:1) in the lipid particle. PE phospholipase A2 (1-18:1, 2-18:1), lipid particle (EC 3.1.1.3), encoded by TGL4. PMID 22345606.
- 2 H+ + palmitoyl-CoA + glycerol 3-phosphate + 4.68904 Glycerol-3-phosphate O-acyltransferase 1 => CoA + 1-acyl-sn-glycerol 3-phosphate (16:0) in the endoplasmic reticulum membrane. glycerol-3-phosphate acyltransferase (16:0), ER membrane (iso1) (EC 2.3.1.15, 2.3.1.42), encoded by SCT1. PMID 22345606.
- palmitoleoyl-CoA(4-) + 1-acyl-sn-glycerol 3-phosphate (16:0) + 1.54519 Lysophospholipid acyltransferase => CoA + phosphatidate (1-16:0, 2-16:1) in the endoplasmic reticulum membrane. 1-acyl-sn-glycerol-3-phosphate acyltransferase (1-16:0, 2-16:1), ER membrane (EC 2.3.1.23, 2.3.1.51), encoded by ALE1. PMID 22345606.
- H2O + phosphatidate (1-16:0, 2-16:1) + 1.73331 Phosphatidic acid phosphohydrolase 1 => 2 H+ + phosphate + diglyceride (1-16:0, 2-16:1) in the endoplasmic reticulum membrane. PA phosphatase (1-16:0, 2-16:1), ER membrane (EC 3.1.3.4), encoded by PAH1. PMID 22345606.
- diglyceride (1-16:0, 2-16:1) + phosphatidylethanolamine (1-16:0, 2-16:1) + 0.718602 Phospholipid:diacylglycerol acyltransferase => triglyceride (1-16:0, 2-16:1, 3-16:1) + 1-acylglycerophosphoethanolamine (16:0) in the endoplasmic reticulum membrane. PE (1-16:0, 2-16:1) diacylglycerol (1-16:0, 2-16:1) acyltransferase, ER membrane (EC 2.3.1.158), encoded by LRO1. PMID 22345606.
- triglyceride (1-16:0, 2-16:1, 3-16:1) + 1-acylglycerophosphoethanolamine (16:0) + 0.718602 Phospholipid:diacylglycerol acyltransferase => diglyceride (1-16:0, 2-16:1) + phosphatidylethanolamine (1-16:0, 2-16:1) in the endoplasmic reticulum membrane. PE (1-16:0, 2-16:1) diacylglycerol (1-16:0, 2-16:1) acyltransferase, ER membrane (rev) (EC 2.3.1.158), encoded by LRO1. PMID 22345606.
- diglyceride (1-16:0, 2-16:1) + phosphatidylethanolamine (1-16:1, 2-16:1) + 0.718602 Phospholipid:diacylglycerol acyltransferase => triglyceride (1-16:0, 2-16:1, 3-16:1) + 1-acylglycerophosphoethanolamine (16:1) in the endoplasmic reticulum membrane. PE (1-16:1, 2-16:1) diacylglycerol (1-16:0, 2-16:1) acyltransferase, ER membrane (EC 2.3.1.158), encoded by LRO1. PMID 22345606.
- triglyceride (1-16:0, 2-16:1, 3-16:1) + 1-acylglycerophosphoethanolamine (16:1) + 0.718602 Phospholipid:diacylglycerol acyltransferase => diglyceride (1-16:0, 2-16:1) + phosphatidylethanolamine (1-16:1, 2-16:1) in the endoplasmic reticulum membrane. PE (1-16:1, 2-16:1) diacylglycerol (1-16:0, 2-16:1) acyltransferase, ER membrane (rev) (EC 2.3.1.158), encoded by LRO1. PMID 22345606.
- diglyceride (1-16:0, 2-16:1) + phosphatidylethanolamine (1-18:0, 2-16:1) + 0.718602 Phospholipid:diacylglycerol acyltransferase => triglyceride (1-16:0, 2-16:1, 3-16:1) + 1-acylglycerophosphoethanolamine (18:0) in the endoplasmic reticulum membrane. PE (1-18:0, 2-16:1) diacylglycerol (1-16:0, 2-16:1) acyltransferase, ER membrane (EC 2.3.1.158), encoded by LRO1. PMID 22345606.
- triglyceride (1-16:0, 2-16:1, 3-16:1) + 1-acylglycerophosphoethanolamine (18:0) + 0.718602 Phospholipid:diacylglycerol acyltransferase => diglyceride (1-16:0, 2-16:1) + phosphatidylethanolamine (1-18:0, 2-16:1) in the endoplasmic reticulum membrane. PE (1-18:0, 2-16:1) diacylglycerol (1-16:0, 2-16:1) acyltransferase, ER membrane (rev) (EC 2.3.1.158), encoded by LRO1. PMID 22345606.
- diglyceride (1-16:0, 2-16:1) + phosphatidylethanolamine (1-18:1, 2-16:1) + 0.718602 Phospholipid:diacylglycerol acyltransferase => triglyceride (1-16:0, 2-16:1, 3-16:1) + 1-acylglycerophosphoethanolamine (18:1) in the endoplasmic reticulum membrane. PE (1-18:1, 2-16:1) diacylglycerol (1-16:0, 2-16:1) acyltransferase, ER membrane (EC 2.3.1.158), encoded by LRO1. PMID 22345606.
- triglyceride (1-16:0, 2-16:1, 3-16:1) + 1-acylglycerophosphoethanolamine (18:1) + 0.718602 Phospholipid:diacylglycerol acyltransferase => diglyceride (1-16:0, 2-16:1) + phosphatidylethanolamine (1-18:1, 2-16:1) in the endoplasmic reticulum membrane. PE (1-18:1, 2-16:1) diacylglycerol (1-16:0, 2-16:1) acyltransferase, ER membrane (rev) (EC 2.3.1.158), encoded by LRO1. PMID 22345606.
- diglyceride (1-16:0, 2-16:1) + phosphatidylethanolamine (1-16:0, 2-18:1) + 0.718602 Phospholipid:diacylglycerol acyltransferase => triglyceride (1-16:0, 2-16:1, 3-18:1) + 1-acylglycerophosphoethanolamine (16:0) in the endoplasmic reticulum membrane. PE (1-16:0, 2-18:1) diacylglycerol (1-16:0, 2-16:1) acyltransferase, ER membrane (EC 2.3.1.158), encoded by LRO1. PMID 22345606.
- triglyceride (1-16:0, 2-16:1, 3-18:1) + 1-acylglycerophosphoethanolamine (16:0) + 0.718602 Phospholipid:diacylglycerol acyltransferase => diglyceride (1-16:0, 2-16:1) + phosphatidylethanolamine (1-16:0, 2-18:1) in the endoplasmic reticulum membrane. PE (1-16:0, 2-18:1) diacylglycerol (1-16:0, 2-16:1) acyltransferase, ER membrane (rev) (EC 2.3.1.158), encoded by LRO1. PMID 22345606.
- diglyceride (1-16:0, 2-16:1) + phosphatidylethanolamine (1-16:1, 2-18:1) + 0.718602 Phospholipid:diacylglycerol acyltransferase => triglyceride (1-16:0, 2-16:1, 3-18:1) + 1-acylglycerophosphoethanolamine (16:1) in the endoplasmic reticulum membrane. PE (1-16:1, 2-18:1) diacylglycerol (1-16:0, 2-16:1) acyltransferase, ER membrane (EC 2.3.1.158), encoded by LRO1. PMID 22345606.
- triglyceride (1-16:0, 2-16:1, 3-18:1) + 1-acylglycerophosphoethanolamine (16:1) + 0.718602 Phospholipid:diacylglycerol acyltransferase => diglyceride (1-16:0, 2-16:1) + phosphatidylethanolamine (1-16:1, 2-18:1) in the endoplasmic reticulum membrane. PE (1-16:1, 2-18:1) diacylglycerol (1-16:0, 2-16:1) acyltransferase, ER membrane (rev) (EC 2.3.1.158), encoded by LRO1. PMID 22345606.
- diglyceride (1-16:0, 2-16:1) + phosphatidylethanolamine (1-18:0, 2-18:1) + 0.718602 Phospholipid:diacylglycerol acyltransferase => triglyceride (1-16:0, 2-16:1, 3-18:1) + 1-acylglycerophosphoethanolamine (18:0) in the endoplasmic reticulum membrane. PE (1-18:0, 2-18:1) diacylglycerol (1-16:0, 2-16:1) acyltransferase, ER membrane (EC 2.3.1.158), encoded by LRO1. PMID 22345606.
- triglyceride (1-16:0, 2-16:1, 3-18:1) + 1-acylglycerophosphoethanolamine (18:0) + 0.718602 Phospholipid:diacylglycerol acyltransferase => diglyceride (1-16:0, 2-16:1) + phosphatidylethanolamine (1-18:0, 2-18:1) in the endoplasmic reticulum membrane. PE (1-18:0, 2-18:1) diacylglycerol (1-16:0, 2-16:1) acyltransferase, ER membrane (rev) (EC 2.3.1.158), encoded by LRO1. PMID 22345606.
- diglyceride (1-16:0, 2-16:1) + phosphatidylethanolamine (1-18:1, 2-18:1) + 0.718602 Phospholipid:diacylglycerol acyltransferase => triglyceride (1-16:0, 2-16:1, 3-18:1) + 1-acylglycerophosphoethanolamine (18:1) in the endoplasmic reticulum membrane. PE (1-18:1, 2-18:1) diacylglycerol (1-16:0, 2-16:1) acyltransferase, ER membrane (EC 2.3.1.158), encoded by LRO1. PMID 22345606.
- triglyceride (1-16:0, 2-16:1, 3-18:1) + 1-acylglycerophosphoethanolamine (18:1) + 0.718602 Phospholipid:diacylglycerol acyltransferase => diglyceride (1-16:0, 2-16:1) + phosphatidylethanolamine (1-18:1, 2-18:1) in the endoplasmic reticulum membrane. PE (1-18:1, 2-18:1) diacylglycerol (1-16:0, 2-16:1) acyltransferase, ER membrane (rev) (EC 2.3.1.158), encoded by LRO1. PMID 22345606.
- diglyceride (1-16:0, 2-16:1) + phosphatidylcholine (1-16:0, 2-16:1) + 0.718602 Phospholipid:diacylglycerol acyltransferase => triglyceride (1-16:0, 2-16:1, 3-16:1) + 1-acylglycerophosphocholine (16:0) in the endoplasmic reticulum membrane. PC (1-16:0, 2-16:1) diacylglycerol (1-16:0, 2-16:1) acyltransferase, ER membrane (EC 2.3.1.158), encoded by LRO1. PMID 22345606.
- triglyceride (1-16:0, 2-16:1, 3-16:1) + 1-acylglycerophosphocholine (16:0) + 0.718602 Phospholipid:diacylglycerol acyltransferase => diglyceride (1-16:0, 2-16:1) + phosphatidylcholine (1-16:0, 2-16:1) in the endoplasmic reticulum membrane. PC (1-16:0, 2-16:1) diacylglycerol (1-16:0, 2-16:1) acyltransferase, ER membrane (rev) (EC 2.3.1.158), encoded by LRO1. PMID 22345606.
- diglyceride (1-16:0, 2-16:1) + phosphatidylcholine (1-16:1, 2-16:1) + 0.718602 Phospholipid:diacylglycerol acyltransferase => triglyceride (1-16:0, 2-16:1, 3-16:1) + 1-acylglycerophosphocholine (16:1) in the endoplasmic reticulum membrane. PC (1-16:1, 2-16:1) diacylglycerol (1-16:0, 2-16:1) acyltransferase, ER membrane (EC 2.3.1.158), encoded by LRO1. PMID 22345606.
- triglyceride (1-16:0, 2-16:1, 3-16:1) + 1-acylglycerophosphocholine (16:1) + 0.718602 Phospholipid:diacylglycerol acyltransferase => diglyceride (1-16:0, 2-16:1) + phosphatidylcholine (1-16:1, 2-16:1) in the endoplasmic reticulum membrane. PC (1-16:1, 2-16:1) diacylglycerol (1-16:0, 2-16:1) acyltransferase, ER membrane (rev) (EC 2.3.1.158), encoded by LRO1. PMID 22345606.
- diglyceride (1-16:0, 2-16:1) + phosphatidylcholine (1-18:0, 2-16:1) + 0.718602 Phospholipid:diacylglycerol acyltransferase => triglyceride (1-16:0, 2-16:1, 3-16:1) + 1-acylglycerophosphocholine (18:0) in the endoplasmic reticulum membrane. PC (1-18:0, 2-16:1) diacylglycerol (1-16:0, 2-16:1) acyltransferase, ER membrane (EC 2.3.1.158), encoded by LRO1. PMID 22345606.
- triglyceride (1-16:0, 2-16:1, 3-16:1) + 1-acylglycerophosphocholine (18:0) + 0.718602 Phospholipid:diacylglycerol acyltransferase => diglyceride (1-16:0, 2-16:1) + phosphatidylcholine (1-18:0, 2-16:1) in the endoplasmic reticulum membrane. PC (1-18:0, 2-16:1) diacylglycerol (1-16:0, 2-16:1) acyltransferase, ER membrane (rev) (EC 2.3.1.158), encoded by LRO1. PMID 22345606.
- diglyceride (1-16:0, 2-16:1) + phosphatidylcholine (1-18:1, 2-16:1) + 0.718602 Phospholipid:diacylglycerol acyltransferase => triglyceride (1-16:0, 2-16:1, 3-16:1) + 1-acylglycerophosphocholine (18:1) in the endoplasmic reticulum membrane. PC (1-18:1, 2-16:1) diacylglycerol (1-16:0, 2-16:1) acyltransferase, ER membrane (EC 2.3.1.158), encoded by LRO1. PMID 22345606.
- triglyceride (1-16:0, 2-16:1, 3-16:1) + 1-acylglycerophosphocholine (18:1) + 0.718602 Phospholipid:diacylglycerol acyltransferase => diglyceride (1-16:0, 2-16:1) + phosphatidylcholine (1-18:1, 2-16:1) in the endoplasmic reticulum membrane. PC (1-18:1, 2-16:1) diacylglycerol (1-16:0, 2-16:1) acyltransferase, ER membrane (rev) (EC 2.3.1.158), encoded by LRO1. PMID 22345606.
- diglyceride (1-16:0, 2-16:1) + phosphatidylcholine (1-16:0, 2-18:1) + 0.718602 Phospholipid:diacylglycerol acyltransferase => triglyceride (1-16:0, 2-16:1, 3-18:1) + 1-acylglycerophosphocholine (16:0) in the endoplasmic reticulum membrane. PC (1-16:0, 2-18:1) diacylglycerol (1-16:0, 2-16:1) acyltransferase, ER membrane (EC 2.3.1.158), encoded by LRO1. PMID 22345606.
- triglyceride (1-16:0, 2-16:1, 3-18:1) + 1-acylglycerophosphocholine (16:0) + 0.718602 Phospholipid:diacylglycerol acyltransferase => diglyceride (1-16:0, 2-16:1) + phosphatidylcholine (1-16:0, 2-18:1) in the endoplasmic reticulum membrane. PC (1-16:0, 2-18:1) diacylglycerol (1-16:0, 2-16:1) acyltransferase, ER membrane (rev) (EC 2.3.1.158), encoded by LRO1. PMID 22345606.
- diglyceride (1-16:0, 2-16:1) + phosphatidylcholine (1-16:1, 2-18:1) + 0.718602 Phospholipid:diacylglycerol acyltransferase => triglyceride (1-16:0, 2-16:1, 3-18:1) + 1-acylglycerophosphocholine (16:1) in the endoplasmic reticulum membrane. PC (1-16:1, 2-18:1) diacylglycerol (1-16:0, 2-16:1) acyltransferase, ER membrane (EC 2.3.1.158), encoded by LRO1. PMID 22345606.
- triglyceride (1-16:0, 2-16:1, 3-18:1) + 1-acylglycerophosphocholine (16:1) + 0.718602 Phospholipid:diacylglycerol acyltransferase => diglyceride (1-16:0, 2-16:1) + phosphatidylcholine (1-16:1, 2-18:1) in the endoplasmic reticulum membrane. PC (1-16:1, 2-18:1) diacylglycerol (1-16:0, 2-16:1) acyltransferase, ER membrane (rev) (EC 2.3.1.158), encoded by LRO1. PMID 22345606.
- diglyceride (1-16:0, 2-16:1) + phosphatidylcholine (1-18:0, 2-18:1) + 0.718602 Phospholipid:diacylglycerol acyltransferase => triglyceride (1-16:0, 2-16:1, 3-18:1) + 1-acylglycerophosphocholine (18:0) in the endoplasmic reticulum membrane. PC (1-18:0, 2-18:1) diacylglycerol (1-16:0, 2-16:1) acyltransferase, ER membrane (EC 2.3.1.158), encoded by LRO1. PMID 22345606.
- triglyceride (1-16:0, 2-16:1, 3-18:1) + 1-acylglycerophosphocholine (18:0) + 0.718602 Phospholipid:diacylglycerol acyltransferase => diglyceride (1-16:0, 2-16:1) + phosphatidylcholine (1-18:0, 2-18:1) in the endoplasmic reticulum membrane. PC (1-18:0, 2-18:1) diacylglycerol (1-16:0, 2-16:1) acyltransferase, ER membrane (rev) (EC 2.3.1.158), encoded by LRO1. PMID 22345606.
- diglyceride (1-16:0, 2-16:1) + phosphatidylcholine (1-18:1, 2-18:1) + 0.718602 Phospholipid:diacylglycerol acyltransferase => triglyceride (1-16:0, 2-16:1, 3-18:1) + 1-acylglycerophosphocholine (18:1) in the endoplasmic reticulum membrane. PC (1-18:1, 2-18:1) diacylglycerol (1-16:0, 2-16:1) acyltransferase, ER membrane (EC 2.3.1.158), encoded by LRO1. PMID 22345606.
- triglyceride (1-16:0, 2-16:1, 3-18:1) + 1-acylglycerophosphocholine (18:1) + 0.718602 Phospholipid:diacylglycerol acyltransferase => diglyceride (1-16:0, 2-16:1) + phosphatidylcholine (1-18:1, 2-18:1) in the endoplasmic reticulum membrane. PC (1-18:1, 2-18:1) diacylglycerol (1-16:0, 2-16:1) acyltransferase, ER membrane (rev) (EC 2.3.1.158), encoded by LRO1. PMID 22345606.
- palmitoyl-CoA + diglyceride (1-16:0, 2-16:1) + 7.77142 Sterol O-acyltransferase 1 => CoA + triglyceride (1-16:0, 2-16:1, 3-16:0) in the endoplasmic reticulum membrane. diacylglycerol acyltransferase (1-16:0, 2-16:1, 3-16:0), ER membrane (iso1) (EC 2.3.1.20, 2.3.1.22, 2.3.1.26), encoded by ARE1. PMID 22345606.
- palmitoyl-CoA + diglyceride (1-16:0, 2-16:1) + 2.88156 Sterol O-acyltransferase 2 => CoA + triglyceride (1-16:0, 2-16:1, 3-16:0) in the endoplasmic reticulum membrane. diacylglycerol acyltransferase (1-16:0, 2-16:1, 3-16:0), ER membrane (iso2) (EC 2.3.1.20, 2.3.1.22, 2.3.1.26), encoded by ARE2. PMID 22345606.
- palmitoyl-CoA + diglyceride (1-16:0, 2-16:1) + 0.931444 Diacylglycerol O-acyltransferase 1 => CoA + triglyceride (1-16:0, 2-16:1, 3-16:0) in the endoplasmic reticulum membrane. diacylglycerol acyltransferase (1-16:0, 2-16:1, 3-16:0), ER membrane (iso3) (EC 2.3.1.20, 2.3.1.22, 2.3.1.26), encoded by DGA1. PMID 22345606.
- palmitoleoyl-CoA(4-) + diglyceride (1-16:0, 2-16:1) + 7.77142 Sterol O-acyltransferase 1 => CoA + triglyceride (1-16:0, 2-16:1, 3-16:1) in the endoplasmic reticulum membrane. diacylglycerol acyltransferase (1-16:0, 2-16:1, 3-16:1), ER membrane (iso1) (EC 2.3.1.20, 2.3.1.22, 2.3.1.26), encoded by ARE1. PMID 22345606.
- palmitoleoyl-CoA(4-) + diglyceride (1-16:0, 2-16:1) + 2.88156 Sterol O-acyltransferase 2 => CoA + triglyceride (1-16:0, 2-16:1, 3-16:1) in the endoplasmic reticulum membrane. diacylglycerol acyltransferase (1-16:0, 2-16:1, 3-16:1), ER membrane (iso2) (EC 2.3.1.20, 2.3.1.22, 2.3.1.26), encoded by ARE2. PMID 22345606.
- palmitoleoyl-CoA(4-) + diglyceride (1-16:0, 2-16:1) + 0.931444 Diacylglycerol O-acyltransferase 1 => CoA + triglyceride (1-16:0, 2-16:1, 3-16:1) in the endoplasmic reticulum membrane. diacylglycerol acyltransferase (1-16:0, 2-16:1, 3-16:1), ER membrane (iso3) (EC 2.3.1.20, 2.3.1.22, 2.3.1.26), encoded by DGA1. PMID 22345606.
- stearoyl-CoA + diglyceride (1-16:0, 2-16:1) + 7.77142 Sterol O-acyltransferase 1 => CoA + triglyceride (1-16:0, 2-16:1, 3-18:0) in the endoplasmic reticulum membrane. diacylglycerol acyltransferase (1-16:0, 2-16:1, 3-18:0), ER membrane (iso1) (EC 2.3.1.20, 2.3.1.22, 2.3.1.26), encoded by ARE1. PMID 22345606.
- stearoyl-CoA + diglyceride (1-16:0, 2-16:1) + 2.88156 Sterol O-acyltransferase 2 => CoA + triglyceride (1-16:0, 2-16:1, 3-18:0) in the endoplasmic reticulum membrane. diacylglycerol acyltransferase (1-16:0, 2-16:1, 3-18:0), ER membrane (iso2) (EC 2.3.1.20, 2.3.1.22, 2.3.1.26), encoded by ARE2. PMID 22345606.
- stearoyl-CoA + diglyceride (1-16:0, 2-16:1) + 0.931444 Diacylglycerol O-acyltransferase 1 => CoA + triglyceride (1-16:0, 2-16:1, 3-18:0) in the endoplasmic reticulum membrane. diacylglycerol acyltransferase (1-16:0, 2-16:1, 3-18:0), ER membrane (iso3) (EC 2.3.1.20, 2.3.1.22, 2.3.1.26), encoded by DGA1. PMID 22345606.
- oleoyl-CoA + diglyceride (1-16:0, 2-16:1) + 7.77142 Sterol O-acyltransferase 1 => CoA + triglyceride (1-16:0, 2-16:1, 3-18:1) in the endoplasmic reticulum membrane. diacylglycerol acyltransferase (1-16:0, 2-16:1, 3-18:1), ER membrane (iso1) (EC 2.3.1.20, 2.3.1.22, 2.3.1.26), encoded by ARE1. PMID 22345606.
- oleoyl-CoA + diglyceride (1-16:0, 2-16:1) + 2.88156 Sterol O-acyltransferase 2 => CoA + triglyceride (1-16:0, 2-16:1, 3-18:1) in the endoplasmic reticulum membrane. diacylglycerol acyltransferase (1-16:0, 2-16:1, 3-18:1), ER membrane (iso2) (EC 2.3.1.20, 2.3.1.22, 2.3.1.26), encoded by ARE2. PMID 22345606.
- oleoyl-CoA + diglyceride (1-16:0, 2-16:1) + 0.931444 Diacylglycerol O-acyltransferase 1 => CoA + triglyceride (1-16:0, 2-16:1, 3-18:1) in the endoplasmic reticulum membrane. diacylglycerol acyltransferase (1-16:0, 2-16:1, 3-18:1), ER membrane (iso3) (EC 2.3.1.20, 2.3.1.22, 2.3.1.26), encoded by DGA1. PMID 22345606.
- diglyceride (1-16:1, 2-16:1) + phosphatidylcholine (1-18:1, 2-18:1) + 0.718602 Phospholipid:diacylglycerol acyltransferase => triglyceride (1-16:1, 2-16:1, 3-18:1) + 1-acylglycerophosphocholine (18:1) in the endoplasmic reticulum membrane. PC (1-18:1, 2-18:1) diacylglycerol (1-16:1, 2-16:1) acyltransferase, ER membrane (EC 2.3.1.158), encoded by LRO1. PMID 22345606.
- triglyceride (1-16:1, 2-16:1, 3-16:1) + 1-acylglycerophosphocholine (18:1) + 0.718602 Phospholipid:diacylglycerol acyltransferase => diglyceride (1-16:1, 2-16:1) + phosphatidylcholine (1-18:1, 2-16:1) in the endoplasmic reticulum membrane. PC (1-18:1, 2-16:1) diacylglycerol (1-16:1, 2-16:1) acyltransferase, ER membrane (rev) (EC 2.3.1.158), encoded by LRO1. PMID 22345606.
- diglyceride (1-16:1, 2-16:1) + phosphatidylethanolamine (1-16:0, 2-16:1) + 0.718602 Phospholipid:diacylglycerol acyltransferase => triglyceride (1-16:1, 2-16:1, 3-16:1) + 1-acylglycerophosphoethanolamine (16:0) in the endoplasmic reticulum membrane. PE (1-16:0, 2-16:1) diacylglycerol (1-16:1, 2-16:1) acyltransferase, ER membrane (EC 2.3.1.158), encoded by LRO1. PMID 22345606.
- triglyceride (1-16:1, 2-16:1, 3-16:1) + 1-acylglycerophosphoethanolamine (16:0) + 0.718602 Phospholipid:diacylglycerol acyltransferase => diglyceride (1-16:1, 2-16:1) + phosphatidylethanolamine (1-16:0, 2-16:1) in the endoplasmic reticulum membrane. PE (1-16:0, 2-16:1) diacylglycerol (1-16:1, 2-16:1) acyltransferase, ER membrane (rev) (EC 2.3.1.158), encoded by LRO1. PMID 22345606.